Model Exported from COBRA Toolbox (Porthmeus/MeMoMe): (81) Peptidoglycan
Organism: an organism or community that the file does not name
16 reactions.

- UDP-N-acetylglucosamine + Phosphoenolpyruvate <-> Phosphate + UDP-N-acetylglucosamine enolpyruvate in the cytosol. Phosphoenolpyruvate:UDP-N-acetyl-D-glucosamine (EC 2.5.1.7), no gene assigned.
- NADP + UDP-MurNAc <-> NADPH + H+ + UDP-N-acetylglucosamine enolpyruvate in the cytosol. UDP-N-acetylmuramate:NADP+ oxidoreductase (EC 1.1.1.158, 1.3.1.98), no gene assigned.
- ATP + L-Alanine + UDP-MurNAc -> ADP + Phosphate + H+ + UDP-N-acetylmuramoyl-L-alanine in the cytosol. UDP-N-acetylmuramate:L-alanine ligase (ADP-forming) (EC 6.3.2.8), no gene assigned.
- ATP + D-Glutamate + UDP-N-acetylmuramoyl-L-alanine -> ADP + Phosphate + H+ + UDP-N-acetylmuramoyl-L-alanyl-D-glutamate in the cytosol. UDP-N-acetylmuramoyl-L-alanine:D-glutamate ligase(ADP-forming) (EC 6.3.2.9), no gene assigned.
- ATP + meso-2,6-Diaminopimelate + UDP-N-acetylmuramoyl-L-alanyl-D-glutamate -> ADP + Phosphate + H+ + UDP-N-acetylmuramoyl-L-alanyl-D-gamma-glutamyl-meso-2-6-diaminopimelate in the cytosol. UDP-N-acetylmuramoyl-L-alanyl-D-glutamate:meso-2,6- (EC 6.3.2.13), no gene assigned.
- ATP + Ala-Ala + UDP-N-acetylmuramoyl-L-alanyl-D-gamma-glutamyl-meso-2-6-diaminopimelate -> ADP + Phosphate + H+ + UDP-N-acetylmuramoyl-L-alanyl-D-glutamyl-6-carboxy-L-lysyl-D-alanyl- D-alanine in the cytosol. UDP-N-acetylmuramoyl-L-alanyl-D-glutamyl-meso-2,6- (EC 6.3.2.10, 6.3.2.15), no gene assigned.
- Undecaprenylphosphate + UDP-N-acetylmuramoyl-L-alanyl-D-glutamyl-6-carboxy-L-lysyl-D-alanyl- D-alanine <-> UMP + Undecaprenyl-diphospho-N-acetylmuramoyl-L-alanyl-D-glutamyl-meso-2-6-diaminopimeloyl-D-alanyl-D-alanine in the cytosol. UDPMurAc(oyl-L-Ala-D-gamma-Glu-L-Lys-D-Ala-D-Ala):undecaprenyl- (EC 2.7.8.13), no gene assigned.
- UDP-N-acetylglucosamine + Undecaprenylphosphate <-> UMP + Undecaprenyl diphospho N-acetyl-glucosamine in the cytosol. UDP-N-acetylglucosamine:undecaprenylphosphate N-acetylglucosamine -1-phosphate transferase (EC 2.7.8.33), no gene assigned.
- UDP-N-acetylglucosamine + Undecaprenyl-diphospho-N-acetylmuramoyl-L-alanyl-D-glutamyl-meso-2-6-diaminopimeloyl-D-alanyl-D-alanine <-> UDP + H+ + Undecaprenyl-diphospho-N-acetylmuramoyl--N-acetylglucosamine-L-ala-D-glu-meso-2-6-diaminopimeloyl-D-ala-D-ala in the cytosol. UDP-N-acetylglucosamine-N-acetylmuramyl-(pentapeptide)pyrophosphoryl-undecaprenol N-acetylglucosamine transferase (EC 2.4.1.227), no gene assigned.
- Undecaprenyl-diphospho-N-acetylmuramoyl--N-acetylglucosamine-L-ala-D-glu-meso-2-6-diaminopimeloyl-D-ala-D-ala + Peptidoglycan polymer (n-1 subunits) -> Bactoprenyl diphosphate + Peptidoglycan polymer (n subunits) in the cytosol. Peptidoglycan subunit synthesis, no gene assigned.
- Prenol-45n teichoic acid + Peptidoglycan polymer (n-1 subunits) -> Undecaprenylphosphate + glycerol teichoic acid (n=45), linked, unsubstituted in the cytosol. Teichoic acid (unsubstituted) export (EC 3.6.3.40), no gene assigned. GF.tcam.cpd11459
- Prenol-45n teichoic acid-alanine substituted + Peptidoglycan polymer (n-1 subunits) -> Undecaprenylphosphate + glycerol teichoic acid (n=45), linked, D-ala substituted in the cytosol. Teichoic acid (D-alanine substituted) export (EC 3.6.3.40), no gene assigned. GF.riboflavinPerm
- Prenol-45n teichoic acid-glucose substituted + Peptidoglycan polymer (n-1 subunits) -> Undecaprenylphosphate + glycerol teichoic acid (n=45), linked, glucose substituted in the cytosol. Teichoic acid (glucose substituted) export (EC 3.6.3.40), no gene assigned.
- UDP-glucose + 1,2-Diisoheptadecanoyl-sn-glycerol -> UDP + Monoglucosyl-1,2 diisoheptadecanoylglycerol in the cytosol. isoheptadecanoyl-UDP-glucosyltransferase (monoglucosyl), no gene assigned. GF.3.6.3.40.cpd15668
- UDP-glucose + Monoglucosyl-1,2 diisoheptadecanoylglycerol -> UDP + Diglucosyl-1,2 diisoheptadecanoylglycerol in the cytosol. isoheptadecanoyl-UDP-glucosyltransferase (diglucosyl), no gene assigned. GF.6.1.1.13.cpd15663
- H2O + trdox + Peptide-L-methionine <-> trdrd + Peptide-L-methionine (R)-S-oxide in the cytosol. peptide-methionine:thioredoxin-disulfide S-oxidoreductase (EC 1.8.4.12), no gene assigned.